Aflatoxin biosynthesis in Arthrobacter phenanthrenivorans (strain DSM 18606 / JCM 16027 / LMG 23796 / Sphe3)
Subsystem of Path2Models BMID000000141893, a genome-scale metabolic model of Arthrobacter phenanthrenivorans (strain DSM 18606 / JCM 16027 / LMG 23796 / Sphe3). It holds 1 reaction and 4 genes.
The model assigns no subsystems; reactions are grouped by the KEGG pathway of their KEGG reaction, so a group may be only a fragment of its pathway. Arrows are two-way because the pipeline did not curate directions.

1. Acetyl-CoA:carbon-dioxide ligase (ADP-forming) (MNXR358_i), EC 6.4.1.2
   H(+) + malonyl-CoA(5-) + ADP + phosphate <=> acetyl-CoA(4-) + ATP + bicarbonate  (intracellular)
   Genes: Asphe3_16820 or Asphe3_06680 or Asphe3_12820 or Asphe3_13770
   KEGG R00742